Isoquinoline alkaloid biosynthesis in Desulfovibrio vulgaris (strain RCH1)
Subsystem of Path2Models BMID000000142578, a genome-scale metabolic model of Desulfovibrio vulgaris (strain RCH1). It holds 4 reactions and 4 genes.
The model assigns no subsystems; reactions are grouped by the KEGG pathway of their KEGG reaction, so a group may be only a fragment of its pathway. Arrows are two-way because the pipeline did not curate directions.

1. 3,4-Dihydroxy-L-phenylalanine carboxy-lyase, EC 4.1.1.25, 4.1.1.28
   H(+) + L-dopa zwitterion <=> CO(2) + dopamine  (intracellular)
   Genes: Deval_0798

2. L-tyrosine carboxy-lyase (tyramine-forming), EC 4.1.1.25, 4.1.1.28
   H(+) + L-tyrosine zwitterion <=> CO(2) + tyramine  (intracellular)
   Genes: Deval_0798

3. L-tyrosine:2-oxoglutarate aminotransferase, EC 2.6.1.1, 2.6.1.5, 2.6.1.57, 2.6.1.9
   2-oxoglutarate + L-tyrosine zwitterion <=> 3-(4-hydroxyphenyl)pyruvate + L-glutamate  (intracellular)
   Genes: Deval_0773 or Deval_2979 or Deval_0949

4. L-Tyrosine:oxygen oxidoreductase (deaminating), EC 1.4.3.2
   H(+) + H2O + dioxygen + L-tyrosine zwitterion <=> H(+) + NH4(+) + 3-(4-hydroxyphenyl)pyruvate + hydrogen peroxide  (intracellular)
   Genes: Deval_0773 or Deval_0949 or Deval_2979